One subsystem of AGORA2 Staphylococcus aureus subsp aureus CIG1096, a genome-scale metabolic model of Staphylococcus aureus subsp aureus CIG1096, version 2.01: 161 reactions and 23 genes (part 2 of 2).

reaction | equation | compartment | EC | gene rule | PMID
isopentadecanoyl-glycerol-3-phosphate O-acyltransferase | Glycerol 3-phosphate + proton + fa3coa,Iso-C15:0 CoA Isopentadecanoyl-CoA -> 1-isopentadecanoyl-sn-glycerol 3-phosphate (13-methyl-tetradecanoyl, iso-C15) + Coenzyme A | cytosol | 2.3.1.15 | SACIG1096_RS13425 and SACIG1096_RS12815 | -
isopentadecanoyl-1-acylglycerol-3-phosphate O-acyltransferase | 1-isopentadecanoyl-sn-glycerol 3-phosphate (13-methyl-tetradecanoyl, iso-C15) + fa3coa,Iso-C15:0 CoA Isopentadecanoyl-CoA -> Coenzyme A + proton + 1,2-diisopentadecanoyl-sn-glycerol 3-phosphate (13-methyl-tetradecanoyl, iso-C15) | cytosol | 2.3.1.51 | SACIG1096_RS15555 | -
isopentadecanoyl-phosphatidate cytidylyltransferase | CTP + proton + 1,2-diisopentadecanoyl-sn-glycerol 3-phosphate (13-methyl-tetradecanoyl, iso-C15) -> CDP-1,2-diisopentadecanoylglycerol (13-methyl-tetradecanoyl, iso-C15) + Diphosphate | cytosol | 2.7.7.41 | SACIG1096_RS12985 | -
isopentadecanoyl-CDPdiacylglycerolsn-glycerol-3-phosphate 3-phosphatidyltransferase | CDP-1,2-diisopentadecanoylglycerol (13-methyl-tetradecanoyl, iso-C15) + Glycerol 3-phosphate -> CMP + proton + Phosphatidylglycerophosphate (13-methyltetradecanoyl, iso-C15) | cytosol | 2.7.8.5 | SACIG1096_RS13095 | -
isohexadecanoyl-glycerol-3-phosphate O-acyltransferase | Glycerol 3-phosphate + proton + fa6coa,Iso-C16:0 CoA Isohexadecanoyl-CoA -> 1-isohexadecanoyl-sn-glycerol 3-phosphate (14-methyl-pentadecanoyl, iso-C16) + Coenzyme A | cytosol | 2.3.1.15 | SACIG1096_RS13425 and SACIG1096_RS12815 | -
isohexadecanoyl-1-acylglycerol-3-phosphate O-acyltransferase | 1-isohexadecanoyl-sn-glycerol 3-phosphate (14-methyl-pentadecanoyl, iso-C16) + fa6coa,Iso-C16:0 CoA Isohexadecanoyl-CoA -> Coenzyme A + proton + 1,2-diisohexadecanoyl-sn-glycerol 3-phosphate (14-methyl-pentadecanoyl, iso-C16) | cytosol | 2.3.1.51 | SACIG1096_RS15555 | -
isohexadecanoyl-phosphatidate cytidylyltransferase | CTP + proton + 1,2-diisohexadecanoyl-sn-glycerol 3-phosphate (14-methyl-pentadecanoyl, iso-C16) -> CDP-1,2-diisohexadecanoylglycerol (14-methyl-pentadecanoyl, iso-C16) + Diphosphate | cytosol | 2.7.7.41 | SACIG1096_RS12985 | -
isohexadecanoyl-CDPdiacylglycerolsn-glycerol-3-phosphate 3-phosphatidyltransferase | CDP-1,2-diisohexadecanoylglycerol (14-methyl-pentadecanoyl, iso-C16) + Glycerol 3-phosphate -> CMP + proton + Phosphatidylglycerophosphate (14-methylpentadecanoyl, iso-C16) | cytosol | 2.7.8.5 | SACIG1096_RS13095 | -
isoheptadecanoyl-glycerol-3-phosphate O-acyltransferase | Glycerol 3-phosphate + fa11coa, Iso-C17:0 CoA Isoheptadecanoyl-CoA -> 1-isoheptadecanoyl-sn-glycerol 3-phosphate (15-methyl-hexadecanoyl, iso-C17) + Coenzyme A | cytosol | 2.3.1.15 | SACIG1096_RS12815 and SACIG1096_RS13425 | -
isoheptadecanoyl-1-acylglycerol-3-phosphate O-acyltransferase | 1-isoheptadecanoyl-sn-glycerol 3-phosphate (15-methyl-hexadecanoyl, iso-C17) + fa11coa, Iso-C17:0 CoA Isoheptadecanoyl-CoA -> Coenzyme A + 1,2-diisoheptadecanoyl-sn-glycerol 3-phosphate (15-methyl-hexadecanoyl, iso-C17) | cytosol | 2.3.1.51 | SACIG1096_RS15555 | -
isoheptadecanoyl-phosphatidate cytidylyltransferase | CTP + proton + 1,2-diisoheptadecanoyl-sn-glycerol 3-phosphate (15-methyl-hexadecanoyl, iso-C17) -> CDP-1,2-diisoheptadecanoylglycerol (15-methyl-hexadecanoyl, iso-C17) + Diphosphate | cytosol | 2.7.7.41 | SACIG1096_RS12985 | -
isoheptadecanoyl-CDPdiacylglycerolsn-glycerol-3-phosphate 3-phosphatidyltransferase | CDP-1,2-diisoheptadecanoylglycerol (15-methyl-hexadecanoyl, iso-C17) + Glycerol 3-phosphate -> CMP + proton + Phosphatidylglycerophosphate (15-methyl-hexadecanoyl, iso-C17) | cytosol | 2.7.8.5 | SACIG1096_RS13095 | -
isoheptadecanoyl-Phosphatidylglycerophosphate phosphohydrolase | Water + Phosphatidylglycerophosphate (15-methyl-hexadecanoyl, iso-C17) -> Phosphatidylglycerol (15-methyl-hexadecanoyl, iso-C17) + hydrogenphosphate | cytosol | 3.1.3.27 | - | -
isoheptadecanoyl-CDPdiacylglycerol-serine O-phosphatidyltransferase | CDP-1,2-diisoheptadecanoylglycerol (15-methyl-hexadecanoyl, iso-C17) + L-serine -> CMP + proton + Phosphatidylserine (15-methyl-hexadecanoyl, iso-C17) | cytosol | 2.7.8.8 | - | -
isoheptadecanoyl-phosphatidylserine decarboxylase | proton + Phosphatidylserine (15-methyl-hexadecanoyl, iso-C17) -> Carbon dioxide + Phosphatidylethanolamine (15-methyl-hexadecanoyl, iso-C17) | cytosol | 4.1.1.65 | - | -
isoheptadecanoyl-phosphatidic acid phosphatase | Water + 1,2-diisoheptadecanoyl-sn-glycerol 3-phosphate (15-methyl-hexadecanoyl, iso-C17) -> 1,2-Diisoheptadecanoyl-sn-glycerol + hydrogenphosphate | cytosol | 3.1.3.4 | - | -
isoheptadecanoyl-Diacylglycerol kinase | 1,2-Diisoheptadecanoyl-sn-glycerol + ATP -> ADP + proton + 1,2-diisoheptadecanoyl-sn-glycerol 3-phosphate (15-methyl-hexadecanoyl, iso-C17) | cytosol | 2.7.1.107 | SACIG1096_RS0103980 | -
glycerol-3-phosphate cytidylyltransferase | CTP + Glycerol 3-phosphate + proton -> CDPglycerol + Diphosphate | cytosol | 2.7.7.39 | SACIG1096_RS10090 | -
Glycerol-3-Phosphate Dehydrogenase (NAD) | Glycerol 3-phosphate + Nicotinamide adenine dinucleotide <-> Dihydroxyacetone phosphate + proton + Nicotinamide adenine dinucleotide - reduced | cytosol | 1.1.1.94 | SACIG1096_RS14010 | -
Alkaline Phosphatase | Dihydroxyacetone phosphate + Water -> glycerone + hydrogenphosphate | cytosol | 3.1.3.1 | SACIG1096_RS06640 | -
glycerol-3-phosphate dehydrogenase (NADP) | Glycerol 3-phosphate + Nicotinamide adenine dinucleotide phosphate -> Dihydroxyacetone phosphate + proton + Nicotinamide adenine dinucleotide phosphate - reduced | cytosol | 1.1.1.94 | SACIG1096_RS14010 | -
glycerol-3-phosphate dehydrogenase (ubiquinone-8) | Glycerol 3-phosphate + Ubiquinone-8 -> Dihydroxyacetone phosphate + Ubiquinol-8 | cytosol | 1.1.99.5 | SACIG1096_RS13180 | -
glycerol-3-phosphate dehydrogenase (menaquinone-8) | Glycerol 3-phosphate + Menaquinone 8 -> Dihydroxyacetone phosphate + Menaquinol 8 | cytosol | 1.1.99.5 | SACIG1096_RS13180 | -
glycerol-3-phosphate dehydrogenase (demethylmenaquinone-8) | 2-Demethylmenaquinone 8 + Glycerol 3-phosphate -> 2-Demethylmenaquinol 8 + Dihydroxyacetone phosphate | cytosol | 1.1.99.5 | SACIG1096_RS13180 | -
glycerol 3 phosphate dehydrogenase FAD irreversible | Flavin adenine dinucleotide oxidized + Glycerol 3-phosphate -> Dihydroxyacetone phosphate + Flavin adenine dinucleotide reduced | cytosol | - | SACIG1096_RS13180 | -
Phosphatidylserine syntase (n-C18:0) | CDP-1,2-dioctadecanoylglycerol + L-serine -> CMP + proton + phosphatidylserine (dioctadecanoyl, n-C18:0) | cytosol | 2.7.8.8 | - | -
Phosphatidylserine decarboxylase (n-C18:0) | proton + phosphatidylserine (dioctadecanoyl, n-C18:0) -> Carbon dioxide + phosphatidylethanolamine (dioctadecanoyl, n-C18:0) | cytosol | 4.1.1.65 | - | -
anteisopentadecanoyl-UDP-glucosyltransferase (monoglucosyl) | 1,2-Dianteisopentadecanoyl-sn-glycerol + UDPglucose <-> proton + Monoglucosyl-1,2 dianteisopentadecanoylglycerol + UDP | cytosol | - | SACIG1096_RS11775 | -
anteisopentadecanoyl-UDP-glucosyltransferase (diglucosyl) | Monoglucosyl-1,2 dianteisopentadecanoylglycerol + UDPglucose <-> Diglucosyl-1,2 dianteisopentadecanoylglycerol + proton + UDP | cytosol | - | SACIG1096_RS11775 | -
apolipoprotein N acyl transferase | Acetyl-CoA + Water + 2,3,4,5-Tetrahydrodipicolinate <-> N Acetyl L 2 amino 6 oxopimelate + Coenzyme A | cytosol | 2.3.1.- | 931443.3.1524.peg | -
6-carboxyhexanoate-CoA ligase | ATP + Coenzyme A + Pimelate -> AMP + Pimeloyl-CoA + Diphosphate | cytosol | 6.2.1.14 | - | -
diacylglycerol kinase (n-C12:0) | 1,2-Diacyl-sn-glycerol (didodecanoyl, n-C12:0) + ATP -> ADP + proton + 1,2-didodecanoyl-sn-glycerol 3-phosphate | cytosol | 2.7.1.107 | SACIG1096_RS0103980 | -
diacylglycerol kinase (n-C14:0) | 1,2-Diacyl-sn-glycerol (ditetradecanoyl, n-C14:0) + ATP -> ADP + proton + 1,2-ditetradecanoyl-sn-glycerol 3-phosphate | cytosol | 2.7.1.107 | SACIG1096_RS0103980 | -
diacylglycerol kinase (n-C14:1) | 1,2-Diacyl-sn-glycerol (ditetradec-7-enoyl, n-C14:1) + ATP -> ADP + proton + 1,2-ditetradec-7-enoyl-sn-glycerol 3-phosphate | cytosol | 2.7.1.107 | SACIG1096_RS0103980 | -
diacylglycerol kinase (n-C16:0) | 1,2-Diacyl-sn-glycerol (dihexadecanoyl, n-C16:0) + ATP -> ADP + proton + 1,2-dihexadecanoyl-sn-glycerol 3-phosphate | cytosol | 2.7.1.107 | SACIG1096_RS0103980 | -
diacylglycerol kinase (n-C16:1) | 1,2-Diacyl-sn-glycerol (dihexadec-9-enoyl, n-C16:1) + ATP -> ADP + proton + 1,2-dihexadec-9-enoyl-sn-glycerol 3-phosphate | cytosol | 2.7.1.107 | SACIG1096_RS0103980 | -
diacylglycerol kinase (n-C18:1) | 1,2-Diacyl-sn-glycerol (dioctadec-11-enoyl, n-C18:1) + ATP -> ADP + proton + 1,2-dioctadec-11-enoyl-sn-glycerol 3-phosphate | cytosol | 2.7.1.107 | SACIG1096_RS0103980 | -
Glycerophosphodiester Phosphodiesterase (Glycerophosphocholine) | sn-Glycero-3-phosphocholine + Water -> Choline + Glycerol 3-phosphate + proton | cytosol | 3.1.4.2, 3.1.4.46 | (SACIG1096_RS12280 or SACIG1096_RS07235) or (SACIG1096_RS15525 or SACIG1096_RS11510 or SACIG1096_RS08105) | -
anteisopentadecanoyl-Diacylglycerol kinase | 1,2-Dianteisopentadecanoyl-sn-glycerol + ATP -> ADP + proton + 1,2-dianteisopentadecanoyl-sn-glycerol 3-phosphate (12-methyl-tetradecanoyl, anteiso-C15) | cytosol | 2.7.1.107 | SACIG1096_RS0103980 | -
isohexadecanoyl-Diacylglycerol kinase | 1,2-Diisohexadecanoyl-sn-glycerol + ATP -> ADP + proton + 1,2-diisohexadecanoyl-sn-glycerol 3-phosphate (14-methyl-pentadecanoyl, iso-C16) | cytosol | 2.7.1.107 | SACIG1096_RS0103980 | -
isopentadecanoyl-Diacylglycerol kinase | 1,2-Diisopentadecanoyl-sn-glycerol + ATP -> ADP + proton + 1,2-diisopentadecanoyl-sn-glycerol 3-phosphate (13-methyl-tetradecanoyl, iso-C15) | cytosol | 2.7.1.107 | SACIG1096_RS0103980 | -
isotetradecanoyl-Diacylglycerol kinase | 1,2-Diisotetradecanoyl-sn-glycerol + ATP -> ADP + proton + 1,2-diisotetradecanoyl-sn-glycerol 3-phosphate (12-methyl-tridecanoyl, iso-C14) | cytosol | 2.7.1.107 | SACIG1096_RS0103980 | -
Lysophospholipase L1 (2-acylglycerophosphoethanolamine, n-C12:0) | 1-Acyl-sn-glycero-3-phosphoethanolamine (n-C12:0) + Water -> laurate + sn-Glycero-3-phosphoethanolamine + proton | cytosol | 3.1.1.5 | SACIG1096_RS15740 or SACIG1096_RS13185 | -
Glycerophosphodiester phosphodiesterase (Glycerophosphoethanolamine) | sn-Glycero-3-phosphoethanolamine + Water -> Ethanolamine + Glycerol 3-phosphate + proton | cytosol | 3.1.4.46 | (SACIG1096_RS07235 or SACIG1096_RS12280) or (SACIG1096_RS11510 or SACIG1096_RS15525 or SACIG1096_RS08105) | -
Lysophospholipase L1 (2-acylglycerophosphoethanolamine, n-C14:0) | 1-Acyl-sn-glycero-3-phosphoethanolamine (n-C14:0) + Water -> sn-Glycero-3-phosphoethanolamine + proton + tetradecanoate (n-C14:0) | cytosol | 3.1.1.5 | SACIG1096_RS15740 or SACIG1096_RS13185 | -
Lysophospholipase L1 (2-acylglycerophosphoethanolamine, n-C14:1) | 1-Acyl-sn-glycero-3-phosphoethanolamine (n-C14:1) + Water -> sn-Glycero-3-phosphoethanolamine + proton + tetradecenoate (n-C14:1) | cytosol | 3.1.1.5 | SACIG1096_RS15740 or SACIG1096_RS13185 | -
Lysophospholipase L1 (2-acylglycerophosphoethanolamine, n-C16:0) | 1-Acyl-sn-glycero-3-phosphoethanolamine (n-C16:0) + Water -> sn-Glycero-3-phosphoethanolamine + proton + Hexadecanoate (n-C16:0) | cytosol | 3.1.1.5 | SACIG1096_RS15740 or SACIG1096_RS13185 | -
Lysophospholipase L1 (2-acylglycerophosphoethanolamine, n-C16:1) | 1-Acyl-sn-glycero-3-phosphoethanolamine (n-C16:1) + Water -> sn-Glycero-3-phosphoethanolamine + proton + Hexadecenoate (n-C16:1) | cytosol | 3.1.1.5 | SACIG1096_RS13185 or SACIG1096_RS15740 | -
Lysophospholipase L1 (2-acylglycerophosphoethanolamine, n-C18:0) | 1-Acyl-sn-glycero-3-phosphoethanolamine (n-C18:0) + Water -> sn-Glycero-3-phosphoethanolamine + proton + octadecanoate (n-C18:0) | cytosol | 3.1.1.5 | SACIG1096_RS13185 or SACIG1096_RS15740 | -
Lysophospholipase L1 (2-acylglycerophosphoethanolamine, n-C18:1) | 1-Acyl-sn-glycero-3-phosphoethanolamine (n-C18:1) + Water -> sn-Glycero-3-phosphoethanolamine + proton + octadecenoate (n-C18:1) | cytosol | 3.1.1.5 | SACIG1096_RS15740 or SACIG1096_RS13185 | -
Lysophospholipase L1 (2-acylglycerophosphoglycerol, n-C12:0) | 1-Acyl-sn-glycero-3-phosphoglycerol (n-C12:0) + Water -> laurate + Glycerophosphoglycerol + proton | cytosol | 3.1.1.5 | SACIG1096_RS15740 or SACIG1096_RS13185 | -
Glycerophosphodiester phosphodiesterase (Glycerophosphoglycerol) | Glycerophosphoglycerol + Water -> Glycerol 3-phosphate + Glycerol + proton | cytosol | 3.1.4.46 | (SACIG1096_RS12280 or SACIG1096_RS07235) or (SACIG1096_RS11510 or SACIG1096_RS15525 or SACIG1096_RS08105) | -
Lysophospholipase L1 (2-acylglycerophosphoglycerol, n-C14:0) | 1-Acyl-sn-glycero-3-phosphoglycerol (n-C14:0) + Water -> Glycerophosphoglycerol + proton + tetradecanoate (n-C14:0) | cytosol | 3.1.1.5 | SACIG1096_RS13185 or SACIG1096_RS15740 | -
Lysophospholipase L1 (2-acylglycerophosphoglycerol, n-C14:1) | 1-Acyl-sn-glycero-3-phosphoglycerol (n-C14:1) + Water -> Glycerophosphoglycerol + proton + tetradecenoate (n-C14:1) | cytosol | 3.1.1.5 | SACIG1096_RS15740 or SACIG1096_RS13185 | -
Lysophospholipase L1 (2-acylglycerophosphoglycerol, n-C16:0) | 1-Acyl-sn-glycero-3-phosphoglycerol (n-C16:0) + Water -> Glycerophosphoglycerol + proton + Hexadecanoate (n-C16:0) | cytosol | 3.1.1.5 | SACIG1096_RS13185 or SACIG1096_RS15740 | -
Lysophospholipase L1 (2-acylglycerophosphoglycerol, n-C16:1) | 1-Acyl-sn-glycero-3-phosphoglycerol (n-C16:1) + Water -> Glycerophosphoglycerol + proton + Hexadecenoate (n-C16:1) | cytosol | 3.1.1.5 | SACIG1096_RS15740 or SACIG1096_RS13185 | -
Lysophospholipase L1 (2-acylglycerophosphoglycerol, n-C18:0) | 1-Acyl-sn-glycero-3-phosphoglycerol (n-C18:0) + Water -> Glycerophosphoglycerol + proton + octadecanoate (n-C18:0) | cytosol | 3.1.1.5 | SACIG1096_RS15740 or SACIG1096_RS13185 | -
Lysophospholipase L1 (2-acylglycerophosphoglycerol, n-C18:1) | 1-Acyl-sn-glycero-3-phosphoglycerol (n-C18:1) + Water -> Glycerophosphoglycerol + proton + octadecenoate (n-C18:1) | cytosol | 3.1.1.5 | SACIG1096_RS15740 or SACIG1096_RS13185 | -
Lysophospholipase L2 (2-acylglycerophosphotidate, n-C12:0) | 2-dodecanoyl-sn-glycerol 3-phosphate + Water -> laurate + Glycerol 3-phosphate + 2 proton | cytosol | 3.1.1.5 | SACIG1096_RS13185 or SACIG1096_RS15740 | -
Lysophospholipase L2 (2-acylglycerophosphotidate, n-C14:0) | 2-tetradecanoyl-sn-glycerol 3-phosphate + Water -> Glycerol 3-phosphate + 2 proton + tetradecanoate (n-C14:0) | cytosol | 3.1.1.5 | SACIG1096_RS13185 or SACIG1096_RS15740 | -
Lysophospholipase L2 (2-acylglycerophosphotidate, n-C14:1) | 2-tetradec-7-enoyl-sn-glycerol 3-phosphate + Water -> Glycerol 3-phosphate + 2 proton + tetradecenoate (n-C14:1) | cytosol | 3.1.1.5 | SACIG1096_RS13185 or SACIG1096_RS15740 | -
Lysophospholipase L2 (2-acylglycerophosphotidate, n-C16:0) | 2-hexadecanoyl-sn-glycerol 3-phosphate + Water -> Glycerol 3-phosphate + 2 proton + Hexadecanoate (n-C16:0) | cytosol | 3.1.1.5 | SACIG1096_RS15740 or SACIG1096_RS13185 | -
Lysophospholipase L2 (2-acylglycerophosphotidate, n-C16:1) | 2-hexadec-9-enoyl-sn-glycerol 3-phosphate + Water -> Glycerol 3-phosphate + 2 proton + Hexadecenoate (n-C16:1) | cytosol | 3.1.1.5 | SACIG1096_RS15740 or SACIG1096_RS13185 | -
Lysophospholipase L2 (2-acylglycerophosphotidate, n-C18:0) | 2-octadecanoyl-sn-glycerol 3-phosphate + Water -> Glycerol 3-phosphate + 2 proton + octadecanoate (n-C18:0) | cytosol | 3.1.1.5 | SACIG1096_RS15740 or SACIG1096_RS13185 | -
Lysophospholipase L2 (2-acylglycerophosphotidate, n-C18:1) | 2-octadec-11-enoyl-sn-glycerol 3-phosphate + Water -> Glycerol 3-phosphate + 2 proton + octadecenoate (n-C18:1) | cytosol | 3.1.1.5 | SACIG1096_RS15740 or SACIG1096_RS13185 | -
Lysophospholipase L2 (2-acylglycerophosphoethanolamine, n-C12:0) | 2-Acyl-sn-glycero-3-phosphoethanolamine (n-C12:0) + Water -> laurate + sn-Glycero-3-phosphoethanolamine + proton | cytosol | 3.1.1.5 | SACIG1096_RS13185 or SACIG1096_RS15740 | -
Lysophospholipase L2 (2-acylglycerophosphoethanolamine, n-C14:0) | 2-Acyl-sn-glycero-3-phosphoethanolamine (n-C14:0) + Water -> sn-Glycero-3-phosphoethanolamine + proton + tetradecanoate (n-C14:0) | cytosol | 3.1.1.5 | SACIG1096_RS13185 or SACIG1096_RS15740 | -
Lysophospholipase L2 (2-acylglycerophosphoethanolamine, n-C14:1) | 2-Acyl-sn-glycero-3-phosphoethanolamine (n-C14:1) + Water -> sn-Glycero-3-phosphoethanolamine + proton + tetradecenoate (n-C14:1) | cytosol | 3.1.1.5 | SACIG1096_RS15740 or SACIG1096_RS13185 | -
Lysophospholipase L2 (2-acylglycerophosphoethanolamine, n-C16:0) | 2-Acyl-sn-glycero-3-phosphoethanolamine (n-C16:0) + Water -> sn-Glycero-3-phosphoethanolamine + proton + Hexadecanoate (n-C16:0) | cytosol | 3.1.1.5 | SACIG1096_RS13185 or SACIG1096_RS15740 | -
Lysophospholipase L2 (2-acylglycerophosphoethanolamine, n-C16:1) | 2-Acyl-sn-glycero-3-phosphoethanolamine (n-C16:1) + Water -> sn-Glycero-3-phosphoethanolamine + proton + Hexadecenoate (n-C16:1) | cytosol | 3.1.1.5 | SACIG1096_RS15740 or SACIG1096_RS13185 | -
Lysophospholipase L2 (2-acylglycerophosphoethanolamine, n-C18:0) | 2-Acyl-sn-glycero-3-phosphoethanolamine (n-C18:0) + Water -> sn-Glycero-3-phosphoethanolamine + proton + octadecanoate (n-C18:0) | cytosol | 3.1.1.5 | SACIG1096_RS13185 or SACIG1096_RS15740 | -
Lysophospholipase L2 (2-acylglycerophosphoethanolamine, n-C18:1) | 2-Acyl-sn-glycero-3-phosphoethanolamine (n-C18:1) + Water -> sn-Glycero-3-phosphoethanolamine + proton + octadecenoate (n-C18:1) | cytosol | 3.1.1.5 | SACIG1096_RS15740 or SACIG1096_RS13185 | -
Lysophospholipase L2 (2-acylglycerophosphoglycerol, n-C12:0) | 2-Acyl-sn-glycero-3-phosphoglycerol (n-C12:0) + Water -> laurate + Glycerophosphoglycerol + proton | cytosol | 3.1.1.5 | SACIG1096_RS15740 or SACIG1096_RS13185 | -
Lysophospholipase L2 (2-acylglycerophosphoglycerol, n-C14:0) | 2-Acyl-sn-glycero-3-phosphoglycerol (n-C14:0) + Water -> Glycerophosphoglycerol + proton + tetradecanoate (n-C14:0) | cytosol | 3.1.1.5 | SACIG1096_RS13185 or SACIG1096_RS15740 | -
Lysophospholipase L2 (2-acylglycerophosphoglycerol, n-C14:1) | 2-Acyl-sn-glycero-3-phosphoglycerol (n-C14:1) + Water -> Glycerophosphoglycerol + proton + tetradecenoate (n-C14:1) | cytosol | 3.1.1.5 | SACIG1096_RS15740 or SACIG1096_RS13185 | -
Lysophospholipase L2 (2-acylglycerophosphoglycerol, n-C16:0) | 2-Acyl-sn-glycero-3-phosphoglycerol (n-C16:0) + Water -> Glycerophosphoglycerol + proton + Hexadecanoate (n-C16:0) | cytosol | 3.1.1.5 | SACIG1096_RS15740 or SACIG1096_RS13185 | -
Lysophospholipase L2 (2-acylglycerophosphoglycerol, n-C16:1) | 2-Acyl-sn-glycero-3-phosphoglycerol (n-C16:1) + Water -> Glycerophosphoglycerol + proton + Hexadecenoate (n-C16:1) | cytosol | 3.1.1.5 | SACIG1096_RS15740 or SACIG1096_RS13185 | -
Lysophospholipase L2 (2-acylglycerophosphoglycerol, n-C18:0) | 2-Acyl-sn-glycero-3-phosphoglycerol (n-C18:0) + Water -> Glycerophosphoglycerol + proton + octadecanoate (n-C18:0) | cytosol | 3.1.1.5 | SACIG1096_RS13185 or SACIG1096_RS15740 | -
Lysophospholipase L2 (2-acylglycerophosphoglycerol, n-C18:1) | 2-Acyl-sn-glycero-3-phosphoglycerol (n-C18:1) + Water -> Glycerophosphoglycerol + proton + octadecenoate (n-C18:1) | cytosol | 3.1.1.5 | SACIG1096_RS15740 or SACIG1096_RS13185 | -

Subsystem: Glycerophospholipid metabolism